One subsystem of Lactobacillus plantarum strain Lp998 (Tjmoutinho/Lactobacillus), a genome-scale metabolic model of Lactiplantibacillus plantarum: 16 reactions and 21 genes.
The model file names no subsystems; reactions are grouped by the subsystem or pathway that their identifiers have in BiGG, VMH, KEGG or MetaCyc, so a group may be only a fragment of its pathway.

reaction | equation | compartment | EC | gene rule | PMID
beta-D-Glucose:NAD+ 1-oxoreductase | NAD + beta-D-Glucose <=> NADH + H+ + Gluconolactone | cytosol | 1.1.1.118, 1.1.1.47 | 1590_._484_._peg_._3213 or 1590_._484_._peg_._3213 | -
beta-D-Glucose:NADP+ 1-oxoreductase | NADP + beta-D-Glucose <=> NADPH + H+ + Gluconolactone | cytosol | 1.1.1.119, 1.1.1.47 | 1590_._484_._peg_._3213 or 1590_._484_._peg_._3213 | -
ATP:D-ribose 5-phosphotransferase | ATP + D-Ribose <=> ADP + H+ + ribose-5-phosphate | cytosol | 2.7.1.15 | 1590_._484_._peg_._2266 or 1590_._484_._peg_._882 | -
ATP:D-ribose-5-phosphate diphosphotransferase | ATP + ribose-5-phosphate <=> AMP + H+ + PRPP | cytosol | 2.7.6.1 | 1590_._484_._peg_._1075 or 1590_._484_._peg_._2031 | -
Sedoheptulose-7-phosphate:D-glyceraldehyde-3-phosphate glycolaldehyde transferase | Glyceraldehyde3-phosphate + Sedoheptulose7-phosphate <=> ribose-5-phosphate + D-Xylulose5-phosphate | cytosol | 2.2.1.1 | 1590_._484_._peg_._1570 or 1590_._484_._peg_._2178 or 1590_._484_._peg_._728 | -
D-Ribose 1,5-phosphomutase | Ribose 1-phosphate <=> ribose-5-phosphate | cytosol | 5.4.2.2, 5.4.2.7 | 1590_._484_._peg_._934 or 1590_._484_._peg_._961 | -
D-Ribulose-5-phosphate 3-epimerase | D-Ribulose5-phosphate <=> D-Xylulose5-phosphate | cytosol | 5.1.3.1 | 1590_._484_._peg_._1857 | -
D-Xylulose 5-phosphate D-glyceraldehyde-3-phosphate-lyase (adding phosphate; acetyl-phosphate-forming) | Phosphate + D-Xylulose5-phosphate => H2O + Glyceraldehyde3-phosphate + Acetylphosphate | cytosol | 4.1.2.22, 4.1.2.9 | 1590_._484_._peg_._1295 or 1590_._484_._peg_._1582 | -
2-dehydro-3-deoxy-D-gluconate-6-phosphate D-glyceraldehyde-3-phosphate-lyase | 2-Keto-3-deoxy-6-phosphogluconate <=> Pyruvate + Glyceraldehyde3-phosphate | cytosol | 4.1.2.-, 4.1.2.14 | 1590_._484_._peg_._2645 and 1590_._484_._peg_._2645 | -
sedoheptulose-7-phosphate:D-glyceraldehyde-3-phosphate glyceronetransferase | Glyceraldehyde3-phosphate + Sedoheptulose7-phosphate <=> D-fructose-6-phosphate + D-Erythrose4-phosphate | cytosol | 2.2.1.2 | 1590_._484_._peg_._1571 | -
ATP:2-dehydro-3-deoxy-D-gluconate 6-phosphotransferase | ATP + 2-keto-3-deoxygluconate <=> ADP + H+ + 2-Keto-3-deoxy-6-phosphogluconate | cytosol | 2.7.1.178, 2.7.1.45 | 1590_._484_._peg_._1002 | -
Deoxyribokinase | ADP + H+ + deoxyribose-5-phosphate <=> ATP + Thyminose | cytosol | 2.7.1.15 | 1590_._484_._peg_._2266 or 1590_._484_._peg_._882 | -
ATP:D-Gluconate 6-phosphotransferase | ATP + GLCN <=> ADP + H+ + 6-Phospho-D-gluconate | cytosol | 2.7.1.12 | 1590_._484_._peg_._1623 or 1590_._484_._peg_._1623 | -
6-Phospho-D-gluconate:NADP+ 2-oxidoreductase (decarboxylating) | NADP + 6-Phospho-D-gluconate => NADPH + CO2 + D-Ribulose5-phosphate | cytosol | 1.1.1.351, 1.1.1.44 | 1590_._484_._peg_._1624 or 1590_._484_._peg_._1932 | -
beta-D-Glucose-6-phosphate:NADP+ 1-oxoreductase | NADP + beta-D-Glucose 6-phosphate <=> NADPH + H+ + 6-phospho-D-glucono-1-5-lactone | cytosol | 1.1.1.49 | 1590_._484_._peg_._1277 | -
6-Phospho-D-glucono-1,5-lactone lactonohydrolase | H2O + 6-phospho-D-glucono-1-5-lactone => H+ + 6-Phospho-D-gluconate | cytosol | 3.1.1.31 | 1590_._484_._peg_._1119 | -

Genes: 1590_._484_._peg_._3213, 1590_._484_._peg_._2645, 1590_._484_._peg_._2266, 1590_._484_._peg_._882, 1590_._484_._peg_._1002, 1590_._484_._peg_._1857, 1590_._484_._peg_._1119, 1590_._484_._peg_._1571, 1590_._484_._peg_._1075, 1590_._484_._peg_._2031, 1590_._484_._peg_._1624, 1590_._484_._peg_._1932, 1590_._484_._peg_._1295, 1590_._484_._peg_._1582, 1590_._484_._peg_._1570, 1590_._484_._peg_._2178, 1590_._484_._peg_._728, 1590_._484_._peg_._1623, 1590_._484_._peg_._1277, 1590_._484_._peg_._934, 1590_._484_._peg_._961

Subsystem: Pentose phosphate pathway